Streptomycin biosynthesis in Microbacterium sp. Leaf320
Subsystem of Microbacterium_sp__Leaf320_SEED_model (roschlec/phdproject), a genome-scale metabolic model of Microbacterium sp. Leaf320. It holds 7 reactions and 7 genes.
The model file names no subsystems; reactions are grouped by the subsystem or pathway that their identifiers have in BiGG, VMH, KEGG or MetaCyc, so a group may be only a fragment of its pathway.

- Glucose-1-phosphate + TTP <=> PPi + dTDPglucose in the cytosol_0. dTTP:alpha-D-glucose-1-phosphate thymidylyltransferase (EC 2.7.7.24), encoded by fig|1736334.4.peg.404.
- dTDPglucose => H2O + dTDP-4-oxo-6-deoxy-D-glucose in the cytosol_0. dTDPglucose 4,6-hydro-lyase (EC 4.2.1.46), encoded by fig|1736334.4.peg.403.
- dTDP-4-oxo-6-deoxy-D-glucose <=> dTDP-4-oxo-L-rhamnose in the cytosol_0. dTDP-4-dehydro-6-deoxy-D-glucose 3,5-epimerase (EC 5.1.3.13), encoded by fig|1736334.4.peg.402.
- NADP + dTDP-rhamnose <=> NADPH + H+ + dTDP-4-oxo-L-rhamnose in the cytosol_0. dTDP-6-deoxy-L-mannose:NADP+ 4-oxidoreductase (EC 1.1.1.133), encoded by fig|1736334.4.peg.402 or fig|1736334.4.peg.402.
- H2O + Inositol 3-phosphate => Phosphate + L-Inositol in the cytosol_0. 1D myo Inositol 3 phosphate phosphohydrolase (EC 3.1.3.25), encoded by fig|1736334.4.peg.17.
- NAD + L-Inositol <=> NADH + H+ + 2-Inosose in the cytosol_0. myo-Inositol:NAD+ 2-oxidoreductase (EC 1.1.1.18), encoded by fig|1736334.4.peg.2663 or fig|1736334.4.peg.2191.
- ATP + D-Glucose <=> ADP + H+ + D-glucose-6-phosphate in the cytosol_0. ATP:D-glucose 6-phosphotransferase (EC 2.7.1.1, 2.7.1.2), encoded by fig|1736334.4.peg.507.

Genes: fig|1736334.4.peg.402, fig|1736334.4.peg.403, fig|1736334.4.peg.2663, fig|1736334.4.peg.2191, fig|1736334.4.peg.404, fig|1736334.4.peg.17, fig|1736334.4.peg.507